One subsystem of SRR9222218.asm1 (Gibbons-Lab/2021_microbiome_course_data), a genome-scale metabolic model of an organism or community that the file does not name: 13 reactions and 11 genes.
The model file names no subsystems; reactions are grouped by the subsystem or pathway that their identifiers have in BiGG, VMH, KEGG or MetaCyc, so a group may be only a fragment of its pathway.

reaction | equation | compartment | EC | gene rule | PMID
Aldehyde dehydrogenase  propanal  NAD | H2O + Nicotinamide adenine dinucleotide + Propanal => 2 H+ + Nicotinamide adenine dinucleotide - reduced + Propionate (n-C3:0) | cytosol | - | k141_31_19 or k141_6_9 | -
Aldehyde dehydrogenase  aminoacetaldehyde  NAD | Aminoacetaldehyde C2H5NO + H2O + Nicotinamide adenine dinucleotide => Glycine + 2 H+ + Nicotinamide adenine dinucleotide - reduced | cytosol | - | k141_31_19 or k141_6_9 | -
Aldehyde dehydrogenase  hexanal  NAD | H2O + Hexanal + Nicotinamide adenine dinucleotide => 2 H+ + Hexanoate (n-C6:0) + Nicotinamide adenine dinucleotide - reduced | cytosol | 1.2.1.3, 1.2.1.36, 1.2.1.48, 1.2.1.5 | k141_31_19 or k141_6_9 | -
Arabinose reductase | L-Arabinose + H+ + Nicotinamide adenine dinucleotide phosphate - reduced <=> L Arabinitol + Nicotinamide adenine dinucleotide phosphate | cytosol | 1.1.1.2, 1.1.1.21 | k141_111_1 or k141_233_43 | -
Beta glucosidase  cellobiose | Cellobiose + H2O => 2 D-Glucose | extracellular space | 3.2.1.21, 3.2.1.74 | k141_224_10 | -
FORAMD | Formamide + H2O => Formate + Ammonium | cytosol | 3.5.1.49 | k141_213_35 | -
Galactarate dehydratase | D Galactarate => 5 Dehydro 4 deoxy D glucarate + H2O | cytosol | 4.2.1.42 | k141_224_54 | -
5 dehydro 4 deoxyglucarate aldolase | 5 Dehydro 4 deoxy D glucarate => 2 Hydroxy 3 oxopropanoate + Pyruvate | cytosol | 4.1.2.20 | - | -
2 hydroxy 3 oxopropionate reductase  NAD | (R)-Glycerate + Nicotinamide adenine dinucleotide <=> 2 Hydroxy 3 oxopropanoate + H+ + Nicotinamide adenine dinucleotide - reduced | cytosol | 1.1.1.60 | - | -
Inositol catabolic reactions  lumped | 2-Inosose + ATP => ADP + Dihydroxyacetone phosphate + 2 H+ + Malonate semialdehyde | cytosol | - | k141_183_33 | -
Maltodextrin glucosidase  dextrin | Dextrin + 2 H2O => 2 D-Glucose | cytosol | - | k141_180_67 | -
B phosphoglucomutase | Beta D glucose 6 phosphate <=> Beta D Glucose 1 phosphate | cytosol | 5.4.2.6 | k141_195_61 or k141_52_6 | -
Salicin 6 phosphate glucohydrolase | H2O + Salicin 6-phosphate => 2 Hydroxymethyl phenol + D-Glucose 6-phosphate | cytosol | 3.2.1.86 | k141_224_10 | -

Genes: k141_31_19, k141_6_9, k141_111_1, k141_233_43, k141_224_10, k141_213_35, k141_224_54, k141_183_33, k141_180_67, k141_195_61, k141_52_6

Subsystem: Carbohydrates and related molecules